1496.5983.PATRIC.KEGGprot.bhi (csbl/cdifficile_diet_interactions): fatty acid beta-oxidation II (peroxisome)
Organism: an organism or community that the file does not name
3 reactions and 6 genes.
The model file names no subsystems; reactions are grouped by the subsystem or pathway that their identifiers have in BiGG, VMH, KEGG or MetaCyc, so a group may be only a fragment of its pathway.
Identifiers like nth:Nther_1881 are KEGG genes, often of other species, which seem to stand in for this genome's matching genes.

- Hexanoyl-CoA + O2 -> H2O2 + (2E)-Hexenoyl-CoA in the cytosol. Acyl-Coa Oxidase (EC 1.3.3.6), encoded by nth:Nther_1881 or ctc:CTC_01387 or psyt:DSAG12_01122 or cdf:CD630_10540 or acac:EYQ97_00785 or fnu:FN1424.
- Myristoyl-CoA + O2 -> (2E)-Tetradecenoyl-CoA + H2O2 in the cytosol. Acyl-Coa Oxidase (EC 1.3.3.6), encoded by psyt:DSAG12_01122.
- O2 + Palmitoyl-CoA -> (2E)-Hexadecenoyl-CoA + H2O2 in the cytosol. Acyl-Coa Oxidase (EC 1.3.3.6), encoded by psyt:DSAG12_01122.